Pathway: Fatty acid metabolism - Paenibacillus hebaui QZ-Y1
KEGG pathway pheb01212
Organism: Paenibacillus hebaui QZ-Y1
Projected from a reference pathway through KEGG orthologs, so not all of it need apply to this organism.
Only part of this genome's gene assignments is listed here.
Class: Pathway map

## Reactions
* Acetyl-[acyl-carrier protein] + Malonyl-[acyl-carrier protein] => Acetoacetyl-[acp]. Acetyl-[acyl-carrier protein] + Malonyl-[acyl-carrier protein] <=> Acetoacetyl-[acp] + CO2 + Acyl-carrier protein (R04355, EC 2.3.1.179). Catalysed by 3-oxoacyl-[acyl-carrier-protein] synthase II: fabF (ACR32F_11340).
* Butyryl-[acp] + Malonyl-[acyl-carrier protein] => 3-Oxohexanoyl-[acp]. Butyryl-[acp] + Malonyl-[acyl-carrier protein] <=> 3-Oxohexanoyl-[acp] + CO2 + Acyl-carrier protein (R04952, EC 2.3.1.179). Catalysed by 3-oxoacyl-[acyl-carrier-protein] synthase II: fabF.
* Hexanoyl-[acp] + Malonyl-[acyl-carrier protein] => 3-Oxooctanoyl-[acp]. Hexanoyl-[acp] + Malonyl-[acyl-carrier protein] <=> 3-Oxooctanoyl-[acp] + CO2 + Acyl-carrier protein (R04957, EC 2.3.1.179). Catalysed by 3-oxoacyl-[acyl-carrier-protein] synthase II: fabF.
* Octanoyl-[acp] + Malonyl-[acyl-carrier protein] => 3-Oxodecanoyl-[acp]. Octanoyl-[acp] + Malonyl-[acyl-carrier protein] <=> 3-Oxodecanoyl-[acp] + CO2 + Acyl-carrier protein (R04960, EC 2.3.1.179). Catalysed by 3-oxoacyl-[acyl-carrier-protein] synthase II: fabF.
* Decanoyl-[acp] + Malonyl-[acyl-carrier protein] => 3-Oxododecanoyl-[acp]. Decanoyl-[acp] + Malonyl-[acyl-carrier protein] <=> 3-Oxododecanoyl-[acp] + CO2 + Acyl-carrier protein (R04963, EC 2.3.1.179). Catalysed by 3-oxoacyl-[acyl-carrier-protein] synthase II: fabF.
* Dodecanoyl-[acyl-carrier protein] + Malonyl-[acyl-carrier protein] => 3-Oxotetradecanoyl-[acp]. Dodecanoyl-[acyl-carrier protein] + Malonyl-[acyl-carrier protein] <=> 3-Oxotetradecanoyl-[acp] + CO2 + Acyl-carrier protein (R04726, EC 2.3.1.179). Catalysed by 3-oxoacyl-[acyl-carrier-protein] synthase II: fabF.
* Tetradecanoyl-[acp] + Malonyl-[acyl-carrier protein] => 3-Oxohexadecanoyl-[acp]. Tetradecanoyl-[acp] + Malonyl-[acyl-carrier protein] <=> 3-Oxohexadecanoyl-[acp] + CO2 + Acyl-carrier protein (R04968, EC 2.3.1.179). Catalysed by 3-oxoacyl-[acyl-carrier-protein] synthase II: fabF.
* Acetyl-CoA => Malonyl-CoA. ATP + Acetyl-CoA + HCO3- <=> ADP + Orthophosphate + Malonyl-CoA (R00742, EC 6.4.1.2). Catalysed by acetyl-CoA carboxylase, biotin carboxylase subunit: accC (ACR32F_21350).
* Hexadecanoyl-[acp] => 3-Oxostearoyl-[acp]. Hexadecanoyl-[acp] + Malonyl-[acyl-carrier protein] <=> 3-Oxostearoyl-[acp] + Acyl-carrier protein + CO2 (R07762, EC 2.3.1.179). Catalysed by 3-oxoacyl-[acyl-carrier-protein] synthase II: fabF.
